De Novo Triacylglycerol Biosynthesis TG(20:0/19:0/i-16:0) (SMP0109211, PW110254)

Organism: Bos taurus
Category: Metabolite Pathway / Metabolic
Propagated by homology from SMP0033769

Description
A triglyceride (TG, triacylglycerol, TAG, or triacylglyceride) is an ester derived from glycerol and three fatty acids. Triglycerides are the main constituents of body fat in humans and other animals, as well as vegetable fat. They are also present in the blood to enable the bidirectional transference of adipose fat and blood glucose from the liver, and are a major component of human skin oils (Wikipedia). De novo biosynthesis of triglycerides is also known as the phosphatidic acid pathway, and it is mainly associated with the liver and adipose tissue. All membrane-localized enzymes are coloured dark green in the image. First, dihydroxyacetone phosphate (or glycerone phosphate) from glycolysis is used by the cytosolic enzyme glycerol-3-phosphate dehydrogenase [NAD(+)] to synthesize sn-glycerol 3-phosphate. Second, the mitochondrial outer membrane enzyme glycerol-3-phosphate acyltransferase esterifies an acyl-group to the sn-1 position of sn-glycerol 3-phosphate to form 1-acyl-sn-glycerol 3-phosphate (lysophosphatidic acid or LPA). The next three steps are localized to the endoplasmic reticulum membrane. The enzyme 1-acyl-sn-glycerol-3-phosphate acyltransferase converts LPA into phosphatidic acid (1,2-diacyl-sn-glycerol 3-phosphate) by esterifying an acyl-group to the sn-2 position of the glycerol backbone. Next, magnesium-dependent phosphatidate phosphatase catalyzes the conversion of phosphatidic acid into diacylglycerol. Last, the enzyme diacylglycerol O-acyltransferase synthesizes triacylglycerol from diacylglycerol and a fatty acyl-CoA.

Steps
1. NADH + Dihydroxyacetone phosphate + Hydrogen Ion => NAD + Glycerol 3-phosphate; catalysed by Glycerol-3-phosphate dehydrogenase [NAD(+)], cytoplasmic (GPD1)
2. Eicosanoyl-CoA + Glycerol 3-phosphate => Coenzyme A + LPA(20:0/0:0); catalysed by Dihydroxyacetone phosphate acyltransferase (GNPAT)
3. Transport: LPA(20:0/0:0) [Mitochondrial Outer Membrane] => LPA(20:0/0:0) [Endoplasmic Reticulum Membrane]
4. LPA(20:0/0:0) + Nonadecanoyl-CoA => Coenzyme A + PA(20:0/19:0); catalysed by 1-acyl-sn-glycerol-3-phosphate acyltransferase alpha (AGPAT1)
5. Water + PA(20:0/19:0) => DG(20:0/19:0/0:0) + Phosphate; catalysed by Lipin 1 (LPIN1)
6. DG(20:0/19:0/0:0) + Isohexadecanoyl-CoA => Coenzyme A + TG(20:0/19:0/i-16:0); catalysed by Diacylglycerol O-acyltransferase 1 (DGAT1)

Linked pathways
Glycolysis via Dihydroxyacetone phosphate

Proteins
Glycerol-3-phosphate dehydrogenase [NAD(+)], cytoplasmic (GPD1, Q5EA88); Dihydroxyacetone phosphate acyltransferase (GNPAT, A4IF87); Lipin 1 (LPIN1, E1BPE8); Diacylglycerol O-acyltransferase 1 (DGAT1, Q8MK44); 1-acyl-sn-glycerol-3-phosphate acyltransferase alpha (AGPAT1, Q95JH2)

Metabolites
Coenzyme A; DG(20:0/19:0/0:0); Dihydroxyacetone phosphate; Eicosanoyl-CoA; Glycerol 3-phosphate; Hydrogen Ion; Isohexadecanoyl-CoA; LPA(20:0/0:0); NAD; NADH; Nonadecanoyl-CoA; PA(20:0/19:0); Phosphate; TG(20:0/19:0/i-16:0); Water

References
PMID 8944226, PMID 16305752, PMID 11860120, PMID 19393038, PMID 11827942, PMID 12077321